# Arginine biosynthesis - Bifidobacterium dentium JCM 1195 = DSM 20436
KEGG pathway bdn00220
Organism: Bifidobacterium dentium JCM 1195 = DSM 20436 (Prokaryotes > Bacteria > Actinomycetota > Bifidobacterium)
Projected from a reference pathway through KEGG orthologs, so not all of it need apply to this organism.
Class: Metabolism > Amino acid metabolism

Ornithine biosynthesis, glutamate => ornithine (module M00028, complete in this genome):
(1) L-Glutamate => N-Acetyl-L-glutamate. Acetyl-CoA + L-Glutamate <=> CoA + N-Acetyl-L-glutamate (R00259, EC 2.3.1.1). Catalysed by glutamate N-acetyltransferase / amino-acid N-acetyltransferase: BBDE_1236.
(2) N-Acetyl-L-glutamate => N-Acetyl-L-glutamate 5-phosphate. ATP + N-Acetyl-L-glutamate <=> ADP + N-Acetyl-L-glutamate 5-phosphate (R02649, EC 2.7.2.8). Catalysed by acetylglutamate kinase: BBDE_1235.
(3) N-Acetyl-L-glutamate 5-phosphate => N-Acetyl-L-glutamate 5-semialdehyde. N-Acetyl-L-glutamate 5-semialdehyde + Orthophosphate + NADP+ <=> N-Acetyl-L-glutamate 5-phosphate + NADPH + H+ (R03443, EC 1.2.1.38). Catalysed by N-acetyl-gamma-glutamyl-phosphate reductase: BBDE_1237.
(4) N-Acetyl-L-glutamate 5-semialdehyde => N-Acetylornithine. N-Acetylornithine + 2-Oxoglutarate <=> N-Acetyl-L-glutamate 5-semialdehyde + L-Glutamate (R02283, EC 2.6.1.11). Catalysed by acetylornithine/N-succinyldiaminopimelate aminotransferase: BBDE_1234, BBDE_1020.
(5) N-Acetylornithine <=> L-Ornithine. N-Acetylornithine + L-Glutamate <=> L-Ornithine + N-Acetyl-L-glutamate (R02282, EC 2.3.1.35). Catalysed by glutamate N-acetyltransferase / amino-acid N-acetyltransferase: BBDE_1236.

Arginine biosynthesis, ornithine => arginine (module M00844, complete in this genome):
(1) Carbamoyl phosphate + L-Ornithine => L-Citrulline. Carbamoyl phosphate + L-Ornithine <=> Orthophosphate + L-Citrulline (R01398, EC 2.1.3.3). Catalysed by ornithine carbamoyltransferase: BBDE_1233.
(2) L-Citrulline + L-Aspartate => N-(L-Arginino)succinate. ATP + L-Citrulline + L-Aspartate <=> AMP + Diphosphate + N-(L-Arginino)succinate (R01954, EC 6.3.4.5). Catalysed by argininosuccinate synthase: BBDE_1231.
(3) N-(L-Arginino)succinate => L-Arginine + Fumarate. N-(L-Arginino)succinate <=> Fumarate + L-Arginine (R01086, EC 4.3.2.1). Catalysed by argininosuccinate lyase: BBDE_1230.

Ornithine-ammonia cycle (module M00978, partly present):
(1) Ammonia => L-Glutamine. ATP + L-Glutamate + Ammonia <=> ADP + Orthophosphate + L-Glutamine (R00253, EC 6.3.1.2). Catalysed by glutamine synthetase: BBDE_1249, BBDE_1485.
(2) L-Glutamine => Carbamoyl phosphate. 2 ATP + L-Glutamine + HCO3- + H2O <=> 2 ADP + Orthophosphate + L-Glutamate + Carbamoyl phosphate (R00575, EC 6.3.5.5). Catalysed by carbamoyl-phosphate synthase large subunit: BBDE_0707; carbamoyl-phosphate synthase small subunit: BBDE_0706.
(3) Carbamoyl phosphate => L-Citrulline. Reaction R01398 (BBDE_1233), as in step 1 of module M00844.
(4) L-Citrulline => N-(L-Arginino)succinate. Reaction R01954 (BBDE_1231), as in step 2 of module M00844.
(5) N-(L-Arginino)succinate => L-Arginine. Reaction R01086 (BBDE_1230), as in step 3 of module M00844.
(6) L-Arginine => CO2 + Ammonia. Reaction R13308. No gene is listed for this step.

Further reactions:
  L-Glutamate <=> Ammonia. L-Glutamate + NADP+ + H2O <=> 2-Oxoglutarate + Ammonia + NADPH + H+ (R00248, EC 1.4.1.4). Catalysed by glutamate dehydrogenase (NADP+): BBDE_0008.
  L-Glutamine => Ammonia. L-Glutamine + H2O <=> L-Glutamate + Ammonia (R00256, EC 6.3.5.5). Catalysed by carbamoyl-phosphate synthase large subunit: BBDE_0707; carbamoyl-phosphate synthase small subunit: BBDE_0706.
  2-Oxoglutarate => L-Glutamate. L-Alanine + 2-Oxoglutarate <=> Pyruvate + L-Glutamate (R00258, EC 2.6.1.2). Catalysed by alanine-synthesizing transaminase: BBDE_1092.
  2-Oxoglutarate => L-Glutamate. L-Aspartate + 2-Oxoglutarate <=> Oxaloacetate + L-Glutamate (R00355, EC 2.6.1.1). Catalysed by aspartate aminotransferase: BBDE_0333; aspartate aminotransferase: BBDE_0281.

Compounds on the reference map, across all species:
CO2; Ammonia; L-Glutamate; 2-Oxoglutarate; L-Aspartate; L-Arginine; L-Glutamine; L-Ornithine; Urea; Fumarate; Carbamoyl phosphate; L-Citrulline; N-Acetylornithine; N-Acetyl-L-glutamate; Urea-1-carboxylate; N-Acetyl-L-glutamate 5-semialdehyde; N-(L-Arginino)succinate; N-Acetyl-L-glutamate 5-phosphate; N-Acetyl-L-citrulline; LysW-L-glutamate; LysW-L-glutamyl 5-phosphate; LysW-L-glutamate 5-semialdehyde; LysW-L-ornithine

Modules complete in this genome:
  Ornithine biosynthesis, glutamate => ornithine (M00028)
  Arginine biosynthesis, ornithine => arginine (M00844)

Related pathways:
  Citrate cycle (TCA cycle); Pyrimidine metabolism; Alanine, aspartate and glutamate metabolism; Arginine and proline metabolism; D-Amino acid metabolism; Nitrogen metabolism
